A KEGG organism pathway
Organism: Staphylococcus aureus subsp. aureus HO 5096 0412 (MRSA) (Prokaryotes > Bacteria > Bacilli > Staphylococcus)
Projected from a reference pathway through KEGG orthologs, so not all of it need apply to this organism.

Genes:
  SAEMRSA15_06730: putative glycosyltransferase [K02851; EC 2.7.8.33, 2.7.8.35]
  icaA (SAEMRSA15_25730): glucosaminyltransferase [K11936; EC 2.4.1.-]
  icaD (SAEMRSA15_25740): intercellular adhesion protein [K21461]
  cysE (SAEMRSA15_04550): serine acetyltransferase [K00640; EC 2.3.1.30]

This pathway is Exopolysaccharide biosynthesis - Staphylococcus aureus subsp. aureus HO 5096 0412 (MRSA).
KEGG pathway sux00543
Class: Metabolism > Glycan biosynthesis and metabolism

Extracellular polysaccharides or exopolysaccharides (EPS) are diverse macromolecules synthesized by microorganisms and secreted into the surrounding environment. Major parts of biofilms for bacterial communities are formed by exopolysaccharides, such as colonic acid, alginate, Psl polysaccharide, poly-N-acetyl-glucosamine and vibrio polysaccharide. Other examples of EPSs include amylovoran and stewartan in plant-pathogenic bacteria, as well as industrially used xanthan.
